CAG-269_sp944387495 (ParkinsonLab/Chicken_microbiome): peptidoglycan recycling I
Organism: an organism or community that the file does not name
4 reactions and 4 genes.

1. Phosphoenolpyruvate:UDP-N-acetyl-D-glucosamine 1-carboxyvinyl-transferase, EC 2.5.1.7
   UDP-N-acetylglucosamine + Phosphoenolpyruvate → Phosphate + UDP-N-acetylglucosamine enolpyruvate  (cytosol)
   Genes: k141_226_4592_3342 or k141_353_6768_5743

2. UDP-N-acetylmuramate:NADP+ oxidoreductase, EC 1.3.1.98, 1.1.1.158
   H+ + NADH + UDP-N-acetylglucosamine enolpyruvate → NAD + UDP-MurNAc  (cytosol)
   Genes: k141_206_1002_1844

3. UDP-N-acetylmuramate:NADP+ oxidoreductase, EC 1.3.1.98, 1.1.1.158
   H+ + NADPH + UDP-N-acetylglucosamine enolpyruvate → NADP + UDP-MurNAc  (cytosol)
   Genes: k141_206_1002_1844

4. D-Glucosamine 1-phosphate 1,6-phosphomutase, EC 5.4.2.10
   D-Glucosamine1-phosphate ⇌ D-Glucosamine phosphate  (cytosol)
   Genes: k141_374_4694_6052

Genes: k141_226_4592_3342, k141_353_6768_5743, k141_374_4694_6052, k141_206_1002_1844